One subsystem of AGORA2 Enterococcus faecalis TX0017, a genome-scale metabolic model of Enterococcus faecalis TX0017, version 2.01: 5 reactions and 6 genes.

1. 2-Hydroxy-3-oxoadipate glyoxylate-lyase (carboxylating)
   2-Hydroxy-3-oxoadipate + CO2 <-> 2-Oxoglutarate + glyoxylate + H+  (cytosol)
   Genes: HMPREF9500_RS12855

2. Glyoxylate Oxidase
   glyoxylate + H2O + NAD+ -> 2 H+ + NADH + oxalate(2-)  (cytosol)
   Genes: WP_002357511.1 or WP_002361555.1

3. Phosphoglycolate Phosphatase, EC 3.1.3.18
   2-phosphonatoglycolate(3-) + H2O -> glycolate + phosphate  (cytosol)
   Genes: HMPREF9500_RS12500 or WP_002364868.1

4. tartronate semialdehyde reductase irreversible
   2-Hydroxy-3-oxopropanoate + H+ + NADH -> D-glycerate + NAD+  (cytosol)
   Genes: HMPREF9500_RS08875 or HMPREF9500_RS08875

5. tartronate semialdehyde reductase, NADP, EC 1.1.1.60
   2-Hydroxy-3-oxopropanoate + H+ + NADPH <-> D-glycerate + NADP+  (cytosol)
   Genes: HMPREF9500_RS08875 or HMPREF9500_RS08875

Genes: HMPREF9500_RS12855, WP_002357511.1, WP_002361555.1, HMPREF9500_RS12500, WP_002364868.1, HMPREF9500_RS08875

Subsystem: Glyoxylate and dicarboxylate metabolism